# Fatty Acid Oxidation (Steareate) (SMP0376482)

Organism: Neisseria macacae ATCC 33926
Category: Metabolite Pathway / Metabolic
Propagated by homology from SMP0121353

## Summary
Fatty acid oxidation is also known as beta-oxidation. Fatty acids are an important energy source because they are anhydrous and can be reduced. Fatty acids are good sources of energy as they yield more energy than carbohydrates. The fatty acid oxidation pathway degrades fatty acids into acetyl-CoA under anaerobic and aerobic conditions. Enzymes of this pathway can process short and long chain fatty acids. The first step in the pathway is the conversion of acyl-CoA to enoyl-CoA. The pathway continues in a cycle, each turn removing two carbon atoms from the input acyl-CoA to produce acetyl-CoA. Each turn also produces NADH.